Exchange and demand reactions in an organism or community that the file does not name
Subsystem of HOT1A3_annotate_genome_nogap_model_SEED_model (wosnat/HOT1A3-model), a genome-scale metabolic model of an organism or community that the file does not name. It holds 75 reactions.

Boundary reactions, extracellular_0, both ways: H+; L-alanylglycine; ala-L-Thr-L; ala-L-glu-L; H2O; L-Glutamate; Na+; Cu2+; Cys-Gly; NH3; Glycerol; Gly-Met; ala-L-asp-L; Deoxycytidine; Gly-Phe; Gly-Cys; XAN; Gly-Gln; Allantoin; Cytosine; Mg; Thiamin; Gly-Tyr; Sulfate; fe3; Ala-Leu; gly-asp-L; gly-pro-L; Gly-Leu; O2; Choline; gly-glu-L; Ala-Gln; Uracil; met-L-ala-L; gly-asn-L; Methanol; Ala-His; CO2; Enterobactin; Fe-enterochlin; Folate; L-Serine; Heme; L-Lysine; L-Glutamine; Cbl; L-Threonine; L-Histidine; L-Tyrosine; Glycine; L-Methionine; S-Adenosyl-L-methionine; Putrescine; L-Arginine; L-Isoleucine; L-Valine; PAN; Pyridoxal; Niacin; L-Alanine; L-Tryptophan; L-Phenylalanine; L-Proline; BIOT; Spermidine; Riboflavin; L-Aspartate; L-Leucine; L-Cysteine; L-Asparagine; D-Glucose.
Boundary reactions, cytosol_0, both ways: glycogen(n-1); S-Adenosyl-4-methylthio-2-oxobutanoate; Biomass.